One subsystem of miCZ_H (jdtibochab/sensitivityAnalysis), a genome-scale metabolic model of an organism or community that the file does not name: 6 reactions and 5 genes.

1. alanine aminotransferase, mitochondrial, EC 2.6.1.2
   2-Oxoglutarate + L-Alanine ⇌ L-Glutamate + Pyruvate  (mitochondria)
   Genes: maker_Scaffold_234-augustus-gene-0.195

2. alanine---tRNA ligase, EC 6.1.1.7
   L-Alanine + ATP + tRNA(Ala) → L-Alanyl-tRNA(Ala) + AMP + 2 H+ + Diphosphate  (mitochondria)
   Note: Enzyme studied in Chlorella

3. asparagine---tRNA ligase, EC 6.1.1.22
   L-Asparagine + ATP + tRNA(Asn) → AMP + L-Asparaginyl-tRNA(Asn) + Diphosphate  (mitochondria)
   Genes: maker_Scaffold_920-augustus-gene-0.48

4. L-aspartate oxidase, EC 1.4.3.16
   L-Aspartate + H2O + O2 → Hydrogen peroxide + Ammonium + Oxaloacetate  (cytoplasm)
   Genes: maker_Scaffold_1512-augustus-gene-0.87
   Note: Activity found in Chlorella vulgaris

5. L-aspartate oxidase, mitochondria, EC 1.4.3.16
   L-Aspartate + H2O + O2 → Hydrogen peroxide + Ammonium + Oxaloacetate  (mitochondria)
   Genes: maker_Scaffold_1512-augustus-gene-0.87
   Note: Activity found in Chlorella vulgaris

6. aspartate---tRNA ligase, EC 6.1.1.12
   L-Aspartate + ATP + tRNA(Asp) → AMP + L-Aspartyl-tRNA(Asp) + H+ + Diphosphate  (mitochondria)
   Genes: (maker_Scaffold_89-snap-gene-0.166) or (maker_Scaffold_651-augustus-gene-0.147)

Genes: maker_Scaffold_234-augustus-gene-0.195, maker_Scaffold_920-augustus-gene-0.48, maker_Scaffold_1512-augustus-gene-0.87, maker_Scaffold_89-snap-gene-0.166, maker_Scaffold_651-augustus-gene-0.147

Subsystem: Alanine and aspartate metabolism